One subsystem of Enterococcus faecalis ATCC 29212 (maitevs/proyecto_redes), a genome-scale metabolic model of Enterococcus faecalis ATCC 29212: 6 reactions and 12 genes.
The model file names no subsystems; reactions are grouped by the subsystem or pathway that their identifiers have in BiGG, VMH, KEGG or MetaCyc, so a group may be only a fragment of its pathway.

1. N-Acetylneuraminate 9-Phosphate Pyruvate-Lyase (Pyruvate-Phosphorylating), EC 2.5.1.57
   N-acetyl-D-mannosamine 6-phosphate(2-) + H2O + Phosphoenolpyruvate => N-Acetylneuraminate 9-phosphate + phosphate  (cytosol)
   Genes: WP_002376004.1

2. UDP-N-acetyl-D-glucosamine 2-epimerase (Hydrolysis), EC 3.2.1.183, 5.1.3.14, 5.1.3.7
   H2O + UDP-N-acetyl-alpha-D-glucosamine(2-) <=> N-acetyl-D-mannosamine + H+ + UDP  (cytosol)
   Genes: BQ6123_RS12175

3. N-acetylneuraminate synthase
   N-acetyl-D-mannosamine + H2O + Phosphoenolpyruvate => N-acetylneuraminate + phosphate  (cytosol)
   Genes: WP_002376004.1

4. UDP-N-acetylglucosamine 1-carboxyvinyltransferase (EC 2.5.1.7)
   Phosphoenolpyruvate + UDP-N-acetyl-alpha-D-glucosamine(2-) <=> phosphate + UDP-N-acetyl-3-O-(1-carboxyvinyl)-D-glucosamine  (cytosol)
   Genes: WP_002357969.1 or WP_075578673.1 or BQ6123_RS08695 or BQ6123_RS00610

5. Beta-1,4-N-acetylmannosaminyltransferase
   UDP-N-acetyl-D-mannosamine + Undecaprenyl diphospho-N-acetyl-glucosamine <=> N-Acetyl-beta-D-mannosaminyl-1,4-N-acetyl-D- glucosaminyldiphosphoundecaprenol + H+ + UDP  (cytosol)
   Genes: BQ6123_RS00630

6. UDPglucosamine 4-epimerase
   UDP-glucosamine <=> UDP-galactosamine  (cytosol)
   Genes: WP_010713920.1 or BQ6123_RS06845 or BQ6123_RS07835 or BQ6123_RS00150 or BQ6123_RS04715

Subsystem: Aminosugar metabolism